filtered-Reactions.tbl (DriesClose/Validation-PaRMMoSaHN): NADH to cytochrome bd oxidase electron transfer II
Organism: an organism or community that the file does not name
3 reactions and 5 genes.

1. NADH:ubiquinone oxidoreductase, EC 7.1.1.2, 1.6.5.3
   H+ + NADH + Q → NAD + QH2  (cytosol)
   Genes: EABAIN_01915 or EABAIN_04430 or EABAIN_04435

2. cytochrome oxidase bd (ubiquinol-8: 2 protons) (periplasm), EC 7.1.1.7, 1.10.3.14
   2 H+ [cytosol] + 0.5 O2 [cytosol] + Ubiquinol-8 [cytosol] → H2O [cytosol] + 2 H+ [extracellular space] + Ubiquinone-8 [cytosol]
   Genes: EABAIN_03855 and EABAIN_03860

3. ubiquinol oxidase, EC 7.1.1.7, 1.10.3.14
   4 H+ [cytosol] + O2 [cytosol] + 2 Ubiquinol-8 [cytosol] → 2 H2O [cytosol] + 4 H+ [extracellular space] + 2 Ubiquinone-8 [cytosol]
   Genes: EABAIN_03855 and EABAIN_03860